1322.0 (lanl/friendlyNets): Biotin metabolism
Organism: Blautia hansenii
6 reactions and 2 genes.
The model file names no subsystems; reactions are grouped by the subsystem or pathway that their identifiers have in BiGG, VMH, KEGG or MetaCyc, so a group may be only a fragment of its pathway.

reaction | equation | compartment | EC | gene rule | PMID
rxn00792_c0: Biotin:CoA ligase (AMP-forming) | BIOT + ATP → PPi + Biotinyl-5-AMP | cytosol | 6.2.1.11, 6.3.4.10, 6.3.4.11 | WP_004223441.1 or WP_270387322.1 | -
rxn06864_c0: Biotinyl-5'-AMP:apo-[carboxylase] ligase (AMP-forming) | Biotinyl-5-AMP + Apo-[carboxylase] ⇌ AMP + H+ + Holo-[carboxylase] | cytosol | 6.3.4.10, 6.3.4.11, 6.3.4.15 | WP_004223441.1 or WP_270387322.1 | -
rxn16573_c0: pimelyl-[acyl-carrier protein] methyl ester hydrolase | O-[S-(6-methoxycarbonylhexanoyl)pantetheine-4'-phosphoryl]-L-serine(1-) residue + H2O → 7-Hydroxy-7-oxoheptanoyl-[acyl-carrier protein] + Methanol | cytosol | 3.1.1.85 | - | -
rxn21864_c0: RXN-11484 | L-Alanine + H+ + 7-Hydroxy-7-oxoheptanoyl-[acyl-carrier protein] → CO2 + 8-Amino-7-oxononanoate + ACP | cytosol | 2.3.1.47 | - | -
rxn02312_c0: S-Adenosyl-L-methionine:8-amino-7-oxononanoate aminotransferase | 8-Amino-7-oxononanoate + S-Adenosyl-L-methionine → 7-8-Diaminononanoate + S-Adenosyl-4-methylthio-2-oxobutanoate | cytosol | 2.6.1.62 | - | -
rxn02277_c0: 7,8-Diaminononanoate:carbon-dioxide cyclo-ligase | ATP + CO2 + 7-8-Diaminononanoate → Dethiobiotin + ADP + Phosphate + 3 H+ | cytosol | 6.3.3.3 | - | -

Genes: WP_004223441.1, WP_270387322.1